One subsystem of scoGEM, a genome-scale metabolic model of Streptomyces coelicolor A3(2): 5 reactions and 4 genes.
The model file names no subsystems; reactions are grouped by the subsystem or pathway that their identifiers have in BiGG, VMH, KEGG or MetaCyc, so a group may be only a fragment of its pathway.

1. actI cyclase
   3,5,7,9,11,13,15-Heptaoxo-hexadecanoyl-[acp] -> 7,9,12-Octaketide intermediate 1  (cytoplasm)
   Genes: SCO5087 and SCO5088

2. actIII ketoacyl reductase
   7,9,12-Octaketide intermediate 1 + H+ + Nicotinamide adenine dinucleotide phosphate - reduced -> 7,9,12-Octaketide intermediate 2 + Nicotinamide adenine dinucleotide phosphate  (cytoplasm)
   Genes: SCO5086

3. actVII aromatase
   7,9,12-Octaketide intermediate 2 -> 7,9,12-Octaketide intermediate 3 + 2 H2O  (cytoplasm)
   Genes: SCO5090

4. R06643, EC 2.3.1.235
   acyl carrier protein + 9 H+ + 10 Malonyl-CoA <-> 10 CO2 + 10 Coenzyme A + 3,5,7,9,11,13,15,17,19-Nonaoxo-eicosanoyl-[acp]  (cytoplasm)
   Genes: SCO5087 and SCO5088

5. R09269, EC 2.3.1.235
   3,5,7,9,11,13,15,17,19-Nonaoxo-eicosanoyl-[acp] <-> 9,14-Decaketide intermediate 1 + 2 H2O  (cytoplasm)
   Genes: SCO5087 or SCO5088

Subsystem: Biosynthesis of type II polyketide backbone